v4.1.2 (Halion1/dFBA-Y.lipo): Glycosylphosphatidylinositol (GPI)-anchor biosynthesis
Organism: Yarrowia lipolytica
7 reactions and 9 genes.

- 6-(N-acetyl-alpha-D-glucosaminyl)-1-phosphatidyl-1D-myo-inositol + H2O ⇌ 6-(alpha-D-glucosaminyl)-1-phosphatidyl-1D-myo-inositol + acetate + H+ in the endoplasmic reticulum. GPI-anchor assembly, step 2 (EC 3.5.1.89), encoded by YALI0E21934g. PMID 10085243. Reaction included due to orthology with S. cerevisiae gene, added by getModelFromHomology
- 6-(alpha-D-glucosaminyl)-1-phosphatidyl-1D-myo-inositol + palmitoyl-CoA ⇌ 6-(alpha-D-glucosaminyl)-O-acyl-1-phosphatidyl-1D-myo-inositol + coenzyme A in the endoplasmic reticulum. acylation of GPI inositol at 2 position, GPI-anchor assembly, step 3 (EC 2.3.-.-), encoded by YALI0C23793g. PMID 12714589. Reaction included due to orthology and bidirectional BLAST with S. cerevisiae gene, added by getModelFromHomology
- 6-(alpha-D-glucosaminyl)-O-acyl-1-phosphatidyl-1D-myo-inositol + dolichyl D-mannosyl phosphate ⇌ 6-O-[alpha-D-mannosyl-(1-4)-alpha-D-glucosaminyl]-O-acyl-1-phosphatidyl-1D-myo-inositol + dolichyl phosphate in the endoplasmic reticulum. GPI-anchor assembly, step 5 (EC 2.4.1.-), encoded by YALI0E17391g and YALI0A20922g. PMID 11102867. Reaction included due to orthology and bidirectional BLAST with S. cerevisiae gene, added by getModelFromHomology, manual curated grRules
- 6-O-[alpha-D-mannosyl-(1-4)-alpha-D-glucosaminyl]-O-acyl-1-phosphatidyl-1D-myo-inositol + phosphatidylethanolamine ⇌ 6-O-{2-O-[(2-aminoethyl)phosphoryl]-alpha-D-mannosyl-(1-4)-alpha-D-glucosaminyl}-O-acyl-1-phosphatidyl-1D-myo-inositol in the endoplasmic reticulum. GPI-anchor assembly, step 6 (EC 2.-.-.-), encoded by YALI0F20570g. PMID 11102867. Reaction included due to orthology and bidirectional BLAST with S. cerevisiae gene, added by getModelFromHomology
- dolichyl D-mannosyl phosphate + 6-O-{2-O-[(2-aminoethyl)phosphoryl]-alpha-D-mannosyl-(1-4)-alpha-D-glucosaminyl}-O-acyl-1-phosphatidyl-1D-myo-inositol ⇌ dolichyl phosphate + 6-O-{alpha-D-mannosyl-(1-6)-2-O-[(2-aminoethyl)phosphoryl]-alpha-D-mannosyl-(1-4)-alpha-D-glucosaminyl}-O-acyl-1-phosphatidyl-1D-myo-inositol in the endoplasmic reticulum. GPI-anchor assembly, step 7 (EC 2.4.1.-), encoded by YALI0F11649g. PMID 15623507. Reaction curated in iYali4.0
- 6-O-{alpha-D-mannosyl-(1-6)-2-O-[(2-aminoethyl)phosphoryl]-alpha-D-mannosyl-(1-4)-alpha-D-glucosaminyl}-O-acyl-1-phosphatidyl-1D-myo-inositol + dolichyl D-mannosyl phosphate ⇌ 6-O-{alpha-D-mannosyl-(1-2)-alpha-D-mannosyl-(1-6)-2-O-[(2-aminoethyl)phosphoryl]-alpha-D-mannosyl-(1-4)-alpha-D-glucosaminyl}-O-acyl-1-phosphatidyl-1D-myo-inositol in the endoplasmic reticulum. GPI-anchor assembly, step 8 (EC 2.4.1.-), encoded by YALI0D04202g. PMID 11102867. Reaction included due to orthology with S. cerevisiae gene, added by getModelFromHomology
- 6-O-{alpha-D-mannosyl-(1-2)-alpha-D-mannosyl-(1-6)-2-O-[(2-aminoethyl)phosphoryl]-alpha-D-mannosyl-(1-4)-alpha-D-glucosaminyl}-O-acyl-1-phosphatidyl-1D-myo-inositol + phosphatidylethanolamine ⇌ 6-[6-(2-aminoethylphosphoryl)-alpha-mannosyl-(1-6)-2-(2-aminoethylphosphoryl)-alpha-mannosyl-(1-6)-alpha-2-(2-aminoethylphosphoryl)mannosyl-(1-4)-alpha-glucosaminyl]-O-acyl-1-phosphatidyl-1D-myo-inositol + diglyceride in the endoplasmic reticulum. GPI-anchor assembly, step 9 (EC 2.-.-.-), encoded by YALI0E03960g or YALI0E12089g. PMID 10793139. Reaction included due to orthology with S. cerevisiae gene, added by getModelFromHomology

Genes: YALI0C23793g, YALI0E21934g, YALI0E17391g, YALI0A20922g, YALI0F20570g, YALI0F11649g, YALI0D04202g, YALI0E03960g, YALI0E12089g